Cardiolipin Biosynthesis CL(i-16:0/17:0/i-20:0/23:0) (SMP0318092, PW323760)

Organism: Mus musculus
Category: Metabolite Pathway / Metabolic
Propagated by homology from PW239733

Description:
Cardiolipin (CL) is an important component of the inner mitochondrial membrane where it constitutes about 20% of the total lipid composition. It is essential for the optimal function of numerous enzymes that are involved in mitochondrial energy metabolism (Wikipedia). Cardiolipin biosynthesis occurs mainly in the mitochondria, but there also exists an alternative synthesis route for CDP-diacylglycerol that takes place in the endoplasmic reticulum. This second route may supplement this pathway. All membrane-localized enzymes are coloured dark green in the image. First, dihydroxyacetone phosphate (or glycerone phosphate) from glycolysis is used by the cytosolic enzyme glycerol-3-phosphate dehydrogenase [NAD(+)] to synthesize sn-glycerol 3-phosphate. Second, the mitochondrial outer membrane enzyme glycerol-3-phosphate acyltransferase esterifies an acyl-group to the sn-1 position of sn-glycerol 3-phosphate to form 1-acyl-sn-glycerol 3-phosphate (lysophosphatidic acid or LPA). Third, the enzyme 1-acyl-sn-glycerol-3-phosphate acyltransferase converts LPA into phosphatidic acid (PA or 1,2-diacyl-sn-glycerol 3-phosphate) by esterifying an acyl-group to the sn-2 position of the glycerol backbone. PA is then transferred to the inner mitochondrial membrane to continue cardiolipin synthesis. Fourth, magnesium-dependent phosphatidate cytidylyltransferase catalyzes the conversion of PA into CDP-diacylglycerol. Fifth, CDP-diacylglycerol--glycerol-3-phosphate 3-phosphatidyltransferase synthesizes phosphatidylglycerophosphate (PGP). Sixth, phosphatidylglycerophosphatase and protein-tyrosine phosphatase dephosphorylates PGP to form phosphatidylglycerol (PG). Last, cardiolipin synthase catalyzes the synthesis of cardiolipin by transferring a phosphatidyl group from a second CDP-diacylglycerol to PG. It requires a divalent metal cation cofactor.

Reactions among these elements:
1. Dihydroxyacetone phosphate + NADH => Glycerol 3-phosphate + NAD; catalyst: Glycerol-3-phosphate dehydrogenase [NAD(+)], cytoplasmic (Gpd1)

Proteins:
Glycerol-3-phosphate dehydrogenase [NAD(+)], cytoplasmic (Gpd1, P13707); Glycerol-3-phosphate dehydrogenase [NAD(+)], cytoplasmic (Gpd1, Q5DTS5); 1-Acyl-sn-glycerol-3-phosphate acyltransferase epsilon (Agpat5, Q9D1E8); 1-acyl-sn-glycerol-3-phosphate acyltransferase epsilon (Agpat5, Q8CGN6); Phosphatidate cytidylyltransferase 2 (Cds2, Q99L43); Phosphatidate cytidylyltransferase 2 (Cds2, Q6NSU1); CDP-diacylglycerol--glycerol-3-phosphate 3-phosphatidyltransferase, mitochondrial (Pgs1, Q8BHF7); CDP-diacylglycerol--glycerol-3-phosphate 3-phosphatidyltransferase, mitochondrial (Pgs1, Q8R4R7); Phosphatidylglycerophosphatase and protein-tyrosine phosphatase 1 (Ptpmt1, Q66GT5); Phosphatidylglycerophosphatase and protein-tyrosine phosphatase 1 (Ptpmt1, Q9D622); Glycerol-3-phosphate acyltransferase; Cardiolipin synthase

Genes in the diagram:
Gpam, Crls1

Metabolites:
Coenzyme A; Cytidine monophosphate; Cytidine triphosphate; Dihydroxyacetone phosphate; Glycerol 3-phosphate; Heptadecanoyl-CoA; Hydrogen Ion; Isohexadecanoyl-CoA; NAD; NADH; PG(16:0/16:0); Phosphate; Pyrophosphate; Water

References:
PMID 3027100, PMID 3755721, PMID 3015943, PMID 1721057, PMID 16682971, PMID 16141072